Propanoate metabolism in Limosilactobacillus antri DSM 16041
Subsystem of Lactobacillus antri DSM 16041 (Tjmoutinho/Lactobacillus), a genome-scale metabolic model of Limosilactobacillus antri DSM 16041. It holds 7 reactions and 11 genes.
The model file names no subsystems; reactions are grouped by the subsystem or pathway that their identifiers have in BiGG, VMH, KEGG or MetaCyc, so a group may be only a fragment of its pathway.

reaction | equation | compartment | EC | gene rule | PMID
rxn00678_c: (S)-2-Methyl-3-oxopropanoyl-CoA:pyruvate carboxyltransferase | Pyruvate + D-methylmalonyl-CoA <-> Oxaloacetate + Propionyl-CoA | cytosol | 2.1.3.1 | 525309_._8_._peg_._1572 | -
rxn00258_c: Malonyl-CoA:pyruvate carboxytransferase | Pyruvate + Malonyl-CoA <-> Acetyl-CoA + Oxaloacetate | cytosol | 2.1.3.1 | 525309_._8_._peg_._1572 | -
rxn00670_c: propanoyl-CoA:phosphate propanoyltransferase | Phosphate + Propionyl-CoA <-> CoA + Propionyl phosphate | cytosol | 2.3.1.-, 2.3.1.222, 2.3.1.8 | 525309_._8_._peg_._915 | -
rxn00985_c: ATP:propanoate phosphotransferase | ATP + Propionate <-> ADP + Propionyl phosphate | cytosol | 2.7.2.1, 2.7.2.15 | 525309_._8_._peg_._1339 | -
rxn00532_c: 3-oxopropanoate:NADP+ oxidoreductase (CoA-malonylating) | NADP + CoA + 3-Oxopropanoate <-> NADPH + H+ + Malonyl-CoA | cytosol | 1.2.1.-, 1.2.1.18, 1.2.1.75 | 525309_._8_._peg_._232 | -
rxn01710_c: Propane-1,3-diol:NAD+ 1-oxidoreductase | NADH + H+ + Propanal <-> NAD + Optal | cytosol | 1.1.1.1, 1.1.1.202 | 525309_._8_._peg_._373 | -
rxn00741_c: 2-Hydroxybutyrate:NAD+ oxidoreductase | NAD + 2-Hydroxybutyrate <-> NADH + H+ + 2-Oxobutyrate | cytosol | 1.1.1.27 | 525309_._8_._peg_._1120 or 525309_._8_._peg_._1905 or 525309_._8_._peg_._2042 or 525309_._8_._peg_._216 or 525309_._8_._peg_._374 or 525309_._8_._peg_._712 | -

Genes: 525309_._8_._peg_._1572, 525309_._8_._peg_._232, 525309_._8_._peg_._915, 525309_._8_._peg_._1339, 525309_._8_._peg_._373, 525309_._8_._peg_._1120, 525309_._8_._peg_._1905, 525309_._8_._peg_._2042, 525309_._8_._peg_._216, 525309_._8_._peg_._374, 525309_._8_._peg_._712